. (ModelSEED/MicrobiomeNotebooks): Pentose phosphate pathway
Organism: [Eubacterium] siraeum DSM 15702
6 reactions and 7 genes.
The model file names no subsystems; reactions are grouped by the subsystem or pathway that their identifiers have in BiGG, VMH, KEGG or MetaCyc, so a group may be only a fragment of its pathway.

reaction | equation | compartment | EC | gene rule | PMID
rxn01123_c0: ATP:2-dehydro-3-deoxy-D-gluconate 6-phosphotransferase | ATP + 2-keto-3-deoxygluconate → ADP + H+ + 2-Keto-3-deoxy-6-phosphogluconate | cytosol | 2.7.1.178, 2.7.1.45 | EIBLKL_04375 | -
rxn01333_c0: sedoheptulose-7-phosphate:D-glyceraldehyde-3-phosphate glyceronetransferase | Glyceraldehyde3-phosphate + Sedoheptulose7-phosphate ⇌ D-fructose-6-phosphate + D-Erythrose4-phosphate | cytosol | 2.2.1.2 | EIBLKL_05565 | -
rxn01200_c0: Sedoheptulose-7-phosphate:D-glyceraldehyde-3-phosphate glycolaldehyde transferase | Glyceraldehyde3-phosphate + Sedoheptulose7-phosphate ⇌ ribose-5-phosphate + D-Xylulose5-phosphate | cytosol | 2.2.1.1 | EIBLKL_09575 or EIBLKL_09580 | -
rxn00777_c0: D-ribose-5-phosphate aldose-ketose-isomerase | ribose-5-phosphate ⇌ D-Ribulose5-phosphate | cytosol | 5.3.1.6 | EIBLKL_10895 | -
rxn01116_c0: D-Ribulose-5-phosphate 3-epimerase | D-Ribulose5-phosphate ⇌ D-Xylulose5-phosphate | cytosol | 5.1.3.1 | EIBLKL_11740 | -
rxn00770_c0: ATP:D-ribose-5-phosphate diphosphotransferase | ATP + ribose-5-phosphate ⇌ AMP + H+ + PRPP | cytosol | 2.7.6.1 | EIBLKL_05575 | -

Genes: EIBLKL_10895, EIBLKL_04375, EIBLKL_11740, EIBLKL_05565, EIBLKL_05575, EIBLKL_09575, EIBLKL_09580